# Cardiolipin Biosynthesis CL(a-13:0/a-13:0/a-13:0/i-12:0)[rac] (SMP0588788)

Organism: Rattus norvegicus
Category: Metabolite Pathway / Metabolic
Propagated by homology from SMP0356182

## Summary
Cardiolipin (CL) is an important component of the inner mitochondrial membrane where it constitutes about 20% of the total lipid composition. It is essential for the optimal function of numerous enzymes that are involved in mitochondrial energy metabolism (Wikipedia). Cardiolipin biosynthesis occurs mainly in the mitochondria, but there also exists an alternative synthesis route for CDP-diacylglycerol that takes place in the endoplasmic reticulum. This second route may supplement this pathway. All membrane-localized enzymes are coloured dark green in the image. First, dihydroxyacetone phosphate (or glycerone phosphate) from glycolysis is used by the cytosolic enzyme glycerol-3-phosphate dehydrogenase [NAD(+)] to synthesize sn-glycerol 3-phosphate. Second, the mitochondrial outer membrane enzyme glycerol-3-phosphate acyltransferase esterifies an acyl-group to the sn-1 position of sn-glycerol 3-phosphate to form 1-acyl-sn-glycerol 3-phosphate (lysophosphatidic acid or LPA). Third, the enzyme 1-acyl-sn-glycerol-3-phosphate acyltransferase converts LPA into phosphatidic acid (PA or 1,2-diacyl-sn-glycerol 3-phosphate) by esterifying an acyl-group to the sn-2 position of the glycerol backbone. PA is then transferred to the inner mitochondrial membrane to continue cardiolipin synthesis. Fourth, magnesium-dependent phosphatidate cytidylyltransferase catalyzes the conversion of PA into CDP-diacylglycerol. Fifth, CDP-diacylglycerol--glycerol-3-phosphate 3-phosphatidyltransferase synthesizes phosphatidylglycerophosphate (PGP). Sixth, phosphatidylglycerophosphatase and protein-tyrosine phosphatase dephosphorylates PGP to form phosphatidylglycerol (PG). Last, cardiolipin synthase catalyzes the synthesis of cardiolipin by transferring a phosphatidyl group from a second CDP-diacylglycerol to PG. It requires a divalent metal cation cofactor.

## Proteins
Glycerol-3-phosphate dehydrogenase [NAD(+)], cytoplasmic (Gpd1, Q5I0F4); Phosphatidate cytidylyltransferase 2 (Cds2, Q91XU8); Phosphatidylglycerophosphatase and protein-tyrosine phosphatase 1 (Ptpmt1, P0C089); Glycerol-3-phosphate acyltransferase; 1-Acyl-sn-glycerol-3-phosphate acyltransferase epsilon; CDP-diacylglycerol--glycerol-3-phosphate 3-phosphatidyltransferase, mitochondrial; Cardiolipin synthase

## Genes in the diagram
Gpd1l, Gpat2, Agpat3, Pgs1, Crls1

## Metabolites
Anteisotridecanoyl-CoA; CDP-DG(a-13:0/a-13:0); CDP-DG(a-13:0/i-12:0); Coenzyme A; Cytidine monophosphate; Cytidine triphosphate; Dihydroxyacetone phosphate; Glycerol 3-phosphate; Hydrogen Ion; LysoPA(a-13:0/0:0); NAD; NADH; PA(a-13:0/a-13:0); PG(16:0/16:0); PGP(a-13:0/a-13:0); Phosphate; Pyrophosphate; Water

## Reactions among these elements
1. Dihydroxyacetone phosphate + NADH => Glycerol 3-phosphate + NAD; catalysed by Glycerol-3-phosphate dehydrogenase [NAD(+)], cytoplasmic
2. Anteisotridecanoyl-CoA + Glycerol 3-phosphate => Coenzyme A + LysoPA(a-13:0/0:0); catalysed by Glycerol-3-phosphate acyltransferase
3. LysoPA(a-13:0/0:0) + Anteisotridecanoyl-CoA => PA(a-13:0/a-13:0) + Coenzyme A; catalysed by 1-Acyl-sn-glycerol-3-phosphate acyltransferase epsilon
4. Cytidine triphosphate + PA(a-13:0/a-13:0) => Pyrophosphate + CDP-DG(a-13:0/a-13:0); catalysed by Phosphatidate cytidylyltransferase 2
5. CDP-DG(a-13:0/a-13:0) + Glycerol 3-phosphate => PGP(a-13:0/a-13:0) + Cytidine monophosphate; catalysed by CDP-diacylglycerol--glycerol-3-phosphate 3-phosphatidyltransferase, mitochondrial

## References
PMID 15057822, PMID 22673903, PMID 15489334, PMID 15632090